One subsystem of iEcun (maureencarey/paradigm), a genome-scale metabolic model of an organism or community that the file does not name: 3 reactions and 2 genes.
The model file names no subsystems; reactions are grouped by the subsystem or pathway that their identifiers have in BiGG, VMH, KEGG or MetaCyc, so a group may be only a fragment of its pathway.

- 4 Fe2+ + 4 H+ + O2 → 4 Iron (Fe3+) + 2 H2O in the cytoplasm. Ferroxidase (EC 1.16.3.1), encoded by ECU01_1310 or ECU06_1380.
- ATP [cytoplasm] + H2O [cytoplasm] + Tungstate [extracellular] → ADP [cytoplasm] + H+ [cytoplasm] + Phosphate [cytoplasm] + Tungstate [cytoplasm]. Tungstate transport via ABC system (periplasm) (EC 3.6.3.55), no gene assigned.
- ATP [cytoplasm] + Cu+ [cytoplasm] + H2O [cytoplasm] → ADP [cytoplasm] + Cu+ [extracellular] + H+ [cytoplasm] + Phosphate [cytoplasm]. Copper (Cu +1) ABC transporter (periplasm) (EC 3.6.3.54), no gene assigned.

Genes: ECU01_1310, ECU06_1380

Subsystem: Inorganic Ion Transport and Metabolism